Cardiolipin Biosynthesis CL(18:2(9Z,11Z)/18:2(9Z,12Z)/20:4(5Z,8Z,11Z,14Z)/16:1(9Z)) (SMP0656372)

Organism: Rattus norvegicus
Category: Metabolite Pathway / Metabolic
Propagated by homology from SMP0216585

Description
Cardiolipin (CL) is an important component of the inner mitochondrial membrane where it constitutes about 20% of the total lipid composition. It is essential for the optimal function of numerous enzymes that are involved in mitochondrial energy metabolism (Wikipedia). Cardiolipin biosynthesis occurs mainly in the mitochondria, but there also exists an alternative synthesis route for CDP-diacylglycerol that takes place in the endoplasmic reticulum. This second route may supplement this pathway. All membrane-localized enzymes are coloured dark green in the image. First, dihydroxyacetone phosphate (or glycerone phosphate) from glycolysis is used by the cytosolic enzyme glycerol-3-phosphate dehydrogenase [NAD(+)] to synthesize sn-glycerol 3-phosphate. Second, the mitochondrial outer membrane enzyme glycerol-3-phosphate acyltransferase esterifies an acyl-group to the sn-1 position of sn-glycerol 3-phosphate to form 1-acyl-sn-glycerol 3-phosphate (lysophosphatidic acid or LPA). Third, the enzyme 1-acyl-sn-glycerol-3-phosphate acyltransferase converts LPA into phosphatidic acid (PA or 1,2-diacyl-sn-glycerol 3-phosphate) by esterifying an acyl-group to the sn-2 position of the glycerol backbone. PA is then transferred to the inner mitochondrial membrane to continue cardiolipin synthesis. Fourth, magnesium-dependent phosphatidate cytidylyltransferase catalyzes the conversion of PA into CDP-diacylglycerol. Fifth, CDP-diacylglycerol--glycerol-3-phosphate 3-phosphatidyltransferase synthesizes phosphatidylglycerophosphate (PGP). Sixth, phosphatidylglycerophosphatase and protein-tyrosine phosphatase dephosphorylates PGP to form phosphatidylglycerol (PG). Last, cardiolipin synthase catalyzes the synthesis of cardiolipin by transferring a phosphatidyl group from a second CDP-diacylglycerol to PG. It requires a divalent metal cation cofactor.

References
PMID 15057822, PMID 22673903